Metabolic pathways - Pantoea sp. SO10 (part 1 of 10)
KEGG pathway pans01100
Organism: Pantoea sp. SO10 (Prokaryotes > Bacteria > Enterobacteria > Pantoea)
The steps and any description are KEGG's general ones. This genome's genes are matched to them by orthology.
Class: Pathway map

## Fatty acid biosynthesis, elongation (module M00083, complete in this genome)
(1) Acetyl-[acyl-carrier protein] + Malonyl-[acyl-carrier protein] <=> Acetoacetyl-[acp]. Acetyl-[acyl-carrier protein] + Malonyl-[acyl-carrier protein] <=> Acetoacetyl-[acp] + CO2 + Acyl-carrier protein (R04355, EC 2.3.1.179, 2.3.1.41). Catalysed by 3-oxoacyl-[acyl-carrier-protein] synthase I: FCN45_07365, fabB (FCN45_13420); 3-oxoacyl-[acyl-carrier-protein] synthase II: FCN45_07380, fabF (FCN45_07640), fabF (FCN45_15860).
(2) Acetoacetyl-[acp] <=> (3R)-3-Hydroxybutanoyl-[acyl-carrier protein]. (3R)-3-Hydroxybutanoyl-[acyl-carrier protein] + NADP+ <=> Acetoacetyl-[acp] + NADPH + H+ (R04533, EC 1.1.1.100). Catalysed by 3-oxoacyl-[acyl-carrier protein] reductase: FCN45_02565, fabG (FCN45_07375), fabG (FCN45_07630), FCN45_20560.
(3) (3R)-3-Hydroxybutanoyl-[acyl-carrier protein] <=> But-2-enoyl-[acyl-carrier protein]. (3R)-3-Hydroxybutanoyl-[acyl-carrier protein] <=> But-2-enoyl-[acyl-carrier protein] + H2O (R04428, EC 4.2.1.59). Catalysed by 3-hydroxyacyl-[acyl-carrier protein] dehydratase / trans-2-decenoyl-[acyl-carrier protein] isomerase: fabA (FCN45_07040); 3-hydroxyacyl-[acyl-carrier-protein] dehydratase: fabZ (FCN45_03860).
(4) But-2-enoyl-[acyl-carrier protein] <=> Butyryl-[acp]. Butyryl-[acp] + NAD+ <=> But-2-enoyl-[acyl-carrier protein] + NADH + H+ (R04429, EC 1.3.1.9). Catalysed by enoyl-[acyl-carrier protein] reductase I: fabI (FCN45_10270). Alternatively: Butyryl-[acp] + NADP+ <=> But-2-enoyl-[acyl-carrier protein] + NADPH + H+ (R04430, EC 1.3.1.10). Catalysed by enoyl-[acyl-carrier protein] reductase I: fabI.
(5) Butyryl-[acp] + Malonyl-[acyl-carrier protein] <=> 3-Oxohexanoyl-[acp]. Butyryl-[acp] + Malonyl-[acyl-carrier protein] <=> 3-Oxohexanoyl-[acp] + CO2 + Acyl-carrier protein (R04952, EC 2.3.1.179, 2.3.1.41). Catalysed by 3-oxoacyl-[acyl-carrier-protein] synthase I: FCN45_07365, fabB; 3-oxoacyl-[acyl-carrier-protein] synthase II: FCN45_07380, fabF.
(6) 3-Oxohexanoyl-[acp] <=> (3R)-3-Hydroxyhexanoyl-[acyl-carrier protein]. (3R)-3-Hydroxyhexanoyl-[acyl-carrier protein] + NADP+ <=> 3-Oxohexanoyl-[acp] + NADPH + H+ (R04953, EC 1.1.1.100). Catalysed by 3-oxoacyl-[acyl-carrier protein] reductase: FCN45_02565, fabG, FCN45_20560.
(7) (3R)-3-Hydroxyhexanoyl-[acyl-carrier protein] <=> trans-Hex-2-enoyl-[acp]. (3R)-3-Hydroxyhexanoyl-[acyl-carrier protein] <=> trans-Hex-2-enoyl-[acp] + H2O (R04954, EC 4.2.1.59). Catalysed by 3-hydroxyacyl-[acyl-carrier protein] dehydratase / trans-2-decenoyl-[acyl-carrier protein] isomerase: fabA; 3-hydroxyacyl-[acyl-carrier-protein] dehydratase: fabZ.
(8) trans-Hex-2-enoyl-[acp] <=> Hexanoyl-[acp]. Hexanoyl-[acp] + NAD+ <=> trans-Hex-2-enoyl-[acp] + NADH + H+ (R04955, EC 1.3.1.9). Catalysed by enoyl-[acyl-carrier protein] reductase I: fabI. Alternatively: Hexanoyl-[acp] + NADP+ <=> trans-Hex-2-enoyl-[acp] + NADPH + H+ (R04956, EC 1.3.1.10). Catalysed by enoyl-[acyl-carrier protein] reductase I: fabI.
(9) Hexanoyl-[acp] + Malonyl-[acyl-carrier protein] <=> 3-Oxooctanoyl-[acp]. Hexanoyl-[acp] + Malonyl-[acyl-carrier protein] <=> 3-Oxooctanoyl-[acp] + CO2 + Acyl-carrier protein (R04957, EC 2.3.1.179, 2.3.1.41). Catalysed by 3-oxoacyl-[acyl-carrier-protein] synthase I: FCN45_07365, fabB; 3-oxoacyl-[acyl-carrier-protein] synthase II: FCN45_07380, fabF.
(10) 3-Oxooctanoyl-[acp] <=> (3R)-3-Hydroxyoctanoyl-[acyl-carrier protein]. (3R)-3-Hydroxyoctanoyl-[acyl-carrier protein] + NADP+ <=> 3-Oxooctanoyl-[acp] + NADPH + H+ (R04536, EC 1.1.1.100). Catalysed by 3-oxoacyl-[acyl-carrier protein] reductase: FCN45_02565, fabG, FCN45_20560.
(11) (3R)-3-Hydroxyoctanoyl-[acyl-carrier protein] <=> trans-Oct-2-enoyl-[acp]. (3R)-3-Hydroxyoctanoyl-[acyl-carrier protein] <=> trans-Oct-2-enoyl-[acp] + H2O (R04537, EC 4.2.1.59). Catalysed by 3-hydroxyacyl-[acyl-carrier protein] dehydratase / trans-2-decenoyl-[acyl-carrier protein] isomerase: fabA; 3-hydroxyacyl-[acyl-carrier-protein] dehydratase: fabZ.
(12) trans-Oct-2-enoyl-[acp] <=> Octanoyl-[acp]. Octanoyl-[acp] + NAD+ <=> trans-Oct-2-enoyl-[acp] + NADH + H+ (R04958, EC 1.3.1.9). Catalysed by enoyl-[acyl-carrier protein] reductase I: fabI. Alternatively: Octanoyl-[acp] + NADP+ <=> trans-Oct-2-enoyl-[acp] + NADPH + H+ (R04959, EC 1.3.1.10). Catalysed by enoyl-[acyl-carrier protein] reductase I: fabI.
(13) Octanoyl-[acp] + Malonyl-[acyl-carrier protein] <=> 3-Oxodecanoyl-[acp]. Octanoyl-[acp] + Malonyl-[acyl-carrier protein] <=> 3-Oxodecanoyl-[acp] + CO2 + Acyl-carrier protein (R04960, EC 2.3.1.179, 2.3.1.41). Catalysed by 3-oxoacyl-[acyl-carrier-protein] synthase I: FCN45_07365, fabB; 3-oxoacyl-[acyl-carrier-protein] synthase II: FCN45_07380, fabF.
(14) 3-Oxodecanoyl-[acp] <=> (3R)-3-Hydroxydecanoyl-[acyl-carrier protein]. (3R)-3-Hydroxydecanoyl-[acyl-carrier protein] + NADP+ <=> 3-Oxodecanoyl-[acp] + NADPH (R04534, EC 1.1.1.100). Catalysed by 3-oxoacyl-[acyl-carrier protein] reductase: FCN45_02565, fabG, FCN45_20560.
(15) (3R)-3-Hydroxydecanoyl-[acyl-carrier protein] <=> trans-Dec-2-enoyl-[acp]. (3R)-3-Hydroxydecanoyl-[acyl-carrier protein] <=> trans-Dec-2-enoyl-[acp] + H2O (R04535, EC 4.2.1.59). Catalysed by 3-hydroxyacyl-[acyl-carrier protein] dehydratase / trans-2-decenoyl-[acyl-carrier protein] isomerase: fabA; 3-hydroxyacyl-[acyl-carrier-protein] dehydratase: fabZ.
(16) trans-Dec-2-enoyl-[acp] <=> Decanoyl-[acp]. Decanoyl-[acp] + NAD+ <=> trans-Dec-2-enoyl-[acp] + NADH + H+ (R04961, EC 1.3.1.9). Catalysed by enoyl-[acyl-carrier protein] reductase I: fabI. Alternatively: Decanoyl-[acp] + NADP+ <=> trans-Dec-2-enoyl-[acp] + NADPH + H+ (R04962, EC 1.3.1.10). Catalysed by enoyl-[acyl-carrier protein] reductase I: fabI.
(17) Decanoyl-[acp] + Malonyl-[acyl-carrier protein] <=> 3-Oxododecanoyl-[acp]. Decanoyl-[acp] + Malonyl-[acyl-carrier protein] <=> 3-Oxododecanoyl-[acp] + CO2 + Acyl-carrier protein (R04963, EC 2.3.1.179, 2.3.1.41). Catalysed by 3-oxoacyl-[acyl-carrier-protein] synthase I: FCN45_07365, fabB; 3-oxoacyl-[acyl-carrier-protein] synthase II: FCN45_07380, fabF.
(18) 3-Oxododecanoyl-[acp] <=> (3R)-3-Hydroxydodecanoyl-[acyl-carrier protein]. (3R)-3-Hydroxydodecanoyl-[acyl-carrier protein] + NADP+ <=> 3-Oxododecanoyl-[acp] + NADPH + H+ (R04964, EC 1.1.1.100). Catalysed by 3-oxoacyl-[acyl-carrier protein] reductase: FCN45_02565, fabG, FCN45_20560.
(19) (3R)-3-Hydroxydodecanoyl-[acyl-carrier protein] <=> trans-Dodec-2-enoyl-[acp]. (3R)-3-Hydroxydodecanoyl-[acyl-carrier protein] <=> trans-Dodec-2-enoyl-[acp] + H2O (R04965, EC 4.2.1.59). Catalysed by 3-hydroxyacyl-[acyl-carrier protein] dehydratase / trans-2-decenoyl-[acyl-carrier protein] isomerase: fabA; 3-hydroxyacyl-[acyl-carrier-protein] dehydratase: fabZ.
(20) trans-Dodec-2-enoyl-[acp] <=> Dodecanoyl-[acyl-carrier protein]. Dodecanoyl-[acyl-carrier protein] + NAD+ <=> trans-Dodec-2-enoyl-[acp] + NADH + H+ (R04724, EC 1.3.1.9). Catalysed by enoyl-[acyl-carrier protein] reductase I: fabI. Alternatively: Dodecanoyl-[acyl-carrier protein] + NADP+ <=> trans-Dodec-2-enoyl-[acp] + NADPH + H+ (R04725, EC 1.3.1.10). Catalysed by enoyl-[acyl-carrier protein] reductase I: fabI.
(21) Dodecanoyl-[acyl-carrier protein] + Malonyl-[acyl-carrier protein] <=> 3-Oxotetradecanoyl-[acp]. Dodecanoyl-[acyl-carrier protein] + Malonyl-[acyl-carrier protein] <=> 3-Oxotetradecanoyl-[acp] + CO2 + Acyl-carrier protein (R04726, EC 2.3.1.179, 2.3.1.41). Catalysed by 3-oxoacyl-[acyl-carrier-protein] synthase I: FCN45_07365, fabB; 3-oxoacyl-[acyl-carrier-protein] synthase II: FCN45_07380, fabF.
(22) 3-Oxotetradecanoyl-[acp] <=> (3R)-3-Hydroxytetradecanoyl-[acyl-carrier protein]. (3R)-3-Hydroxytetradecanoyl-[acyl-carrier protein] + NADP+ <=> 3-Oxotetradecanoyl-[acp] + NADPH + H+ (R04566, EC 1.1.1.100). Catalysed by 3-oxoacyl-[acyl-carrier protein] reductase: FCN45_02565, fabG, FCN45_20560.
(23) (3R)-3-Hydroxytetradecanoyl-[acyl-carrier protein] <=> trans-Tetradec-2-enoyl-[acp]. (3R)-3-Hydroxytetradecanoyl-[acyl-carrier protein] <=> trans-Tetradec-2-enoyl-[acp] + H2O (R04568, EC 4.2.1.59). Catalysed by 3-hydroxyacyl-[acyl-carrier protein] dehydratase / trans-2-decenoyl-[acyl-carrier protein] isomerase: fabA; 3-hydroxyacyl-[acyl-carrier-protein] dehydratase: fabZ.
(24) trans-Tetradec-2-enoyl-[acp] <=> Tetradecanoyl-[acp]. Tetradecanoyl-[acp] + NAD+ <=> trans-Tetradec-2-enoyl-[acp] + NADH + H+ (R04966, EC 1.3.1.9). Catalysed by enoyl-[acyl-carrier protein] reductase I: fabI. Alternatively: Tetradecanoyl-[acp] + NADP+ <=> trans-Tetradec-2-enoyl-[acp] + NADPH + H+ (R04967, EC 1.3.1.10). Catalysed by enoyl-[acyl-carrier protein] reductase I: fabI.
(25) Tetradecanoyl-[acp] + Malonyl-[acyl-carrier protein] <=> 3-Oxohexadecanoyl-[acp]. Tetradecanoyl-[acp] + Malonyl-[acyl-carrier protein] <=> 3-Oxohexadecanoyl-[acp] + CO2 + Acyl-carrier protein (R04968, EC 2.3.1.179, 2.3.1.41). Catalysed by 3-oxoacyl-[acyl-carrier-protein] synthase I: FCN45_07365, fabB; 3-oxoacyl-[acyl-carrier-protein] synthase II: FCN45_07380, fabF.
(26) 3-Oxohexadecanoyl-[acp] <=> (3R)-3-Hydroxypalmitoyl-[acyl-carrier protein]. (3R)-3-Hydroxypalmitoyl-[acyl-carrier protein] + NADP+ <=> 3-Oxohexadecanoyl-[acp] + NADPH + H+ (R04543, EC 1.1.1.100). Catalysed by 3-oxoacyl-[acyl-carrier protein] reductase: FCN45_02565, fabG, FCN45_20560.
(27) (3R)-3-Hydroxypalmitoyl-[acyl-carrier protein] <=> trans-Hexadec-2-enoyl-[acp]. (3R)-3-Hydroxypalmitoyl-[acyl-carrier protein] <=> trans-Hexadec-2-enoyl-[acp] + H2O (R04544, EC 4.2.1.59). Catalysed by 3-hydroxyacyl-[acyl-carrier protein] dehydratase / trans-2-decenoyl-[acyl-carrier protein] isomerase: fabA; 3-hydroxyacyl-[acyl-carrier-protein] dehydratase: fabZ.
(28) trans-Hexadec-2-enoyl-[acp] <=> Hexadecanoyl-[acp]. Hexadecanoyl-[acp] + NAD+ <=> trans-Hexadec-2-enoyl-[acp] + NADH + H+ (R04969, EC 1.3.1.9). Catalysed by enoyl-[acyl-carrier protein] reductase I: fabI. Alternatively: Hexadecanoyl-[acp] + NADP+ <=> trans-Hexadec-2-enoyl-[acp] + NADPH + H+ (R04970, EC 1.3.1.10). Catalysed by enoyl-[acyl-carrier protein] reductase I: fabI.

## beta-Oxidation (module M00087, complete in this genome)
(1) Palmitoyl-CoA <=> trans-Hexadec-2-enoyl-CoA. Palmitoyl-CoA + FAD <=> trans-Hexadec-2-enoyl-CoA + FADH2 (R01279, EC 1.3.99.-). Catalysed by acyl-CoA dehydrogenase: FCN45_04190.
(2) trans-Hexadec-2-enoyl-CoA <=> (S)-3-Hydroxyhexadecanoyl-CoA. (S)-3-Hydroxyhexadecanoyl-CoA <=> trans-Hexadec-2-enoyl-CoA + H2O (R04738, EC 4.2.1.17). Catalysed by 3-hydroxyacyl-CoA dehydrogenase / enoyl-CoA hydratase / 3-hydroxybutyryl-CoA epimerase: fadJ (FCN45_13470); 3-hydroxyacyl-CoA dehydrogenase / enoyl-CoA hydratase / 3-hydroxybutyryl-CoA epimerase / enoyl-CoA isomerase: fadB (FCN45_01015).
(3) (S)-3-Hydroxyhexadecanoyl-CoA <=> 3-Oxopalmitoyl-CoA. (S)-3-Hydroxyhexadecanoyl-CoA + NAD+ <=> 3-Oxopalmitoyl-CoA + NADH + H+ (R04737, EC 1.1.1.35). Catalysed by 3-hydroxyacyl-CoA dehydrogenase / enoyl-CoA hydratase / 3-hydroxybutyryl-CoA epimerase: fadJ; 3-hydroxyacyl-CoA dehydrogenase / enoyl-CoA hydratase / 3-hydroxybutyryl-CoA epimerase / enoyl-CoA isomerase: fadB.
(4) 3-Oxopalmitoyl-CoA <=> Tetradecanoyl-CoA + Acetyl-CoA. Tetradecanoyl-CoA + Acetyl-CoA <=> CoA + 3-Oxopalmitoyl-CoA (R03991, EC 2.3.1.16). Catalysed by acetyl-CoA acyltransferase: fadA (FCN45_01010), fadI (FCN45_13475).
(5) Tetradecanoyl-CoA <=> trans-Tetradec-2-enoyl-CoA. Tetradecanoyl-CoA + FAD <=> trans-Tetradec-2-enoyl-CoA + FADH2 (R03990, EC 1.3.99.-). Catalysed by acyl-CoA dehydrogenase: FCN45_04190.
(6) trans-Tetradec-2-enoyl-CoA <=> (S)-3-Hydroxytetradecanoyl-CoA. (S)-3-Hydroxytetradecanoyl-CoA <=> trans-Tetradec-2-enoyl-CoA + H2O (R04740, EC 4.2.1.17). Catalysed by 3-hydroxyacyl-CoA dehydrogenase / enoyl-CoA hydratase / 3-hydroxybutyryl-CoA epimerase: fadJ; 3-hydroxyacyl-CoA dehydrogenase / enoyl-CoA hydratase / 3-hydroxybutyryl-CoA epimerase / enoyl-CoA isomerase: fadB.
(7) (S)-3-Hydroxytetradecanoyl-CoA <=> 3-Oxotetradecanoyl-CoA. (S)-3-Hydroxytetradecanoyl-CoA + NAD+ <=> 3-Oxotetradecanoyl-CoA + NADH (R04739, EC 1.1.1.35). Catalysed by 3-hydroxyacyl-CoA dehydrogenase / enoyl-CoA hydratase / 3-hydroxybutyryl-CoA epimerase: fadJ; 3-hydroxyacyl-CoA dehydrogenase / enoyl-CoA hydratase / 3-hydroxybutyryl-CoA epimerase / enoyl-CoA isomerase: fadB.
(8) 3-Oxotetradecanoyl-CoA <=> Lauroyl-CoA + Acetyl-CoA. Lauroyl-CoA + Acetyl-CoA <=> CoA + 3-Oxotetradecanoyl-CoA (R03858, EC 2.3.1.16). Catalysed by acetyl-CoA acyltransferase: fadA, fadI.
(9) Lauroyl-CoA <=> 2-trans-Dodecenoyl-CoA. Lauroyl-CoA + FAD <=> 2-trans-Dodecenoyl-CoA + FADH2 (R03857, EC 1.3.99.-). Catalysed by acyl-CoA dehydrogenase: FCN45_04190.
(10) 2-trans-Dodecenoyl-CoA <=> (S)-3-Hydroxydodecanoyl-CoA. (S)-3-Hydroxydodecanoyl-CoA <=> 2-trans-Dodecenoyl-CoA + H2O (R04170, EC 4.2.1.17). Catalysed by 3-hydroxyacyl-CoA dehydrogenase / enoyl-CoA hydratase / 3-hydroxybutyryl-CoA epimerase: fadJ; 3-hydroxyacyl-CoA dehydrogenase / enoyl-CoA hydratase / 3-hydroxybutyryl-CoA epimerase / enoyl-CoA isomerase: fadB.
(11) (S)-3-Hydroxydodecanoyl-CoA <=> 3-Oxododecanoyl-CoA. (S)-3-Hydroxydodecanoyl-CoA + NAD+ <=> 3-Oxododecanoyl-CoA + NADH + H+ (R04741, EC 1.1.1.35). Catalysed by 3-hydroxyacyl-CoA dehydrogenase / enoyl-CoA hydratase / 3-hydroxybutyryl-CoA epimerase: fadJ; 3-hydroxyacyl-CoA dehydrogenase / enoyl-CoA hydratase / 3-hydroxybutyryl-CoA epimerase / enoyl-CoA isomerase: fadB.
(12) 3-Oxododecanoyl-CoA <=> Decanoyl-CoA + Acetyl-CoA. Decanoyl-CoA + Acetyl-CoA <=> CoA + 3-Oxododecanoyl-CoA (R04742, EC 2.3.1.16). Catalysed by acetyl-CoA acyltransferase: fadA, fadI.
(13) Decanoyl-CoA <=> trans-Dec-2-enoyl-CoA. Decanoyl-CoA + FAD <=> trans-Dec-2-enoyl-CoA + FADH2 (R04754, EC 1.3.99.-). Catalysed by acyl-CoA dehydrogenase: FCN45_04190.
(14) trans-Dec-2-enoyl-CoA <=> (S)-Hydroxydecanoyl-CoA. (S)-Hydroxydecanoyl-CoA <=> trans-Dec-2-enoyl-CoA + H2O (R04744, EC 4.2.1.17). Catalysed by 3-hydroxyacyl-CoA dehydrogenase / enoyl-CoA hydratase / 3-hydroxybutyryl-CoA epimerase: fadJ; 3-hydroxyacyl-CoA dehydrogenase / enoyl-CoA hydratase / 3-hydroxybutyryl-CoA epimerase / enoyl-CoA isomerase: fadB.
(15) (S)-Hydroxydecanoyl-CoA <=> 3-Oxodecanoyl-CoA. Reaction R04743. No gene is listed for this step.
(16) 3-Oxodecanoyl-CoA <=> Octanoyl-CoA + Acetyl-CoA. Octanoyl-CoA + Acetyl-CoA <=> CoA + 3-Oxodecanoyl-CoA (R03778, EC 2.3.1.16). Catalysed by acetyl-CoA acyltransferase: fadA, fadI.
(17) Octanoyl-CoA <=> trans-Oct-2-enoyl-CoA. Octanoyl-CoA + FAD <=> trans-Oct-2-enoyl-CoA + FADH2 (R03777, EC 1.3.99.-). Catalysed by acyl-CoA dehydrogenase: FCN45_04190.
(18) trans-Oct-2-enoyl-CoA <=> (S)-3-Hydroxyoctanoyl-CoA. (S)-3-Hydroxyoctanoyl-CoA <=> trans-Oct-2-enoyl-CoA + H2O (R04746, EC 4.2.1.17). Catalysed by 3-hydroxyacyl-CoA dehydrogenase / enoyl-CoA hydratase / 3-hydroxybutyryl-CoA epimerase: fadJ; 3-hydroxyacyl-CoA dehydrogenase / enoyl-CoA hydratase / 3-hydroxybutyryl-CoA epimerase / enoyl-CoA isomerase: fadB.
(19) (S)-3-Hydroxyoctanoyl-CoA <=> 3-Oxooctanoyl-CoA. (S)-3-Hydroxyoctanoyl-CoA + NAD+ <=> 3-Oxooctanoyl-CoA + NADH + H+ (R04745, EC 1.1.1.35). Catalysed by 3-hydroxyacyl-CoA dehydrogenase / enoyl-CoA hydratase / 3-hydroxybutyryl-CoA epimerase: fadJ; 3-hydroxyacyl-CoA dehydrogenase / enoyl-CoA hydratase / 3-hydroxybutyryl-CoA epimerase / enoyl-CoA isomerase: fadB.
(20) 3-Oxooctanoyl-CoA <=> Hexanoyl-CoA + Acetyl-CoA. Hexanoyl-CoA + Acetyl-CoA <=> CoA + 3-Oxooctanoyl-CoA (R04747, EC 2.3.1.16). Catalysed by acetyl-CoA acyltransferase: fadA, fadI.
(21) Hexanoyl-CoA <=> trans-Hex-2-enoyl-CoA. Hexanoyl-CoA + FAD <=> trans-Hex-2-enoyl-CoA + FADH2 (R04751, EC 1.3.99.-). Catalysed by acyl-CoA dehydrogenase: FCN45_04190.
(22) trans-Hex-2-enoyl-CoA <=> (S)-Hydroxyhexanoyl-CoA. (S)-Hydroxyhexanoyl-CoA <=> trans-Hex-2-enoyl-CoA + H2O (R04749, EC 4.2.1.17). Catalysed by 3-hydroxyacyl-CoA dehydrogenase / enoyl-CoA hydratase / 3-hydroxybutyryl-CoA epimerase: fadJ; 3-hydroxyacyl-CoA dehydrogenase / enoyl-CoA hydratase / 3-hydroxybutyryl-CoA epimerase / enoyl-CoA isomerase: fadB.
(23) (S)-Hydroxyhexanoyl-CoA <=> 3-Oxohexanoyl-CoA. (S)-Hydroxyhexanoyl-CoA + NAD+ <=> 3-Oxohexanoyl-CoA + NADH + H+ (R04748, EC 1.1.1.35). Catalysed by 3-hydroxyacyl-CoA dehydrogenase / enoyl-CoA hydratase / 3-hydroxybutyryl-CoA epimerase: fadJ; 3-hydroxyacyl-CoA dehydrogenase / enoyl-CoA hydratase / 3-hydroxybutyryl-CoA epimerase / enoyl-CoA isomerase: fadB.
(24) 3-Oxohexanoyl-CoA <=> Butanoyl-CoA + Acetyl-CoA. Acetyl-CoA + Butanoyl-CoA <=> CoA + 3-Oxohexanoyl-CoA (R01177, EC 2.3.1.16). Catalysed by acetyl-CoA acyltransferase: fadA, fadI.
(25) Butanoyl-CoA <=> Crotonoyl-CoA. Butanoyl-CoA + FAD <=> FADH2 + Crotonoyl-CoA (R01175, EC 1.3.99.-). Catalysed by acyl-CoA dehydrogenase: FCN45_04190.
(26) Crotonoyl-CoA <=> (S)-3-Hydroxybutanoyl-CoA. (S)-3-Hydroxybutanoyl-CoA <=> Crotonoyl-CoA + H2O (R03026, EC 4.2.1.17). Catalysed by 3-hydroxyacyl-CoA dehydrogenase / enoyl-CoA hydratase / 3-hydroxybutyryl-CoA epimerase: fadJ; 3-hydroxyacyl-CoA dehydrogenase / enoyl-CoA hydratase / 3-hydroxybutyryl-CoA epimerase / enoyl-CoA isomerase: fadB.
(27) (S)-3-Hydroxybutanoyl-CoA <=> Acetoacetyl-CoA. (S)-3-Hydroxybutanoyl-CoA + NAD+ <=> Acetoacetyl-CoA + NADH + H+ (R01975, EC 1.1.1.35). Catalysed by 3-hydroxyacyl-CoA dehydrogenase / enoyl-CoA hydratase / 3-hydroxybutyryl-CoA epimerase: fadJ; 3-hydroxyacyl-CoA dehydrogenase / enoyl-CoA hydratase / 3-hydroxybutyryl-CoA epimerase / enoyl-CoA isomerase: fadB.
(28) Acetoacetyl-CoA <=> Acetyl-CoA. 2 Acetyl-CoA <=> CoA + Acetoacetyl-CoA (R00238, EC 2.3.1.16). Catalysed by acetyl-CoA acyltransferase: fadA, fadI.

## Tetrahydrofolate biosynthesis, GTP => THF (module M00126, complete in this genome)
(1) GTP <=> Formamidopyrimidine nucleoside triphosphate. GTP + H2O <=> Formamidopyrimidine nucleoside triphosphate (R00428, EC 3.5.4.16). Catalysed by GTP cyclohydrolase IA: folE (FCN45_12865).
(2) Formamidopyrimidine nucleoside triphosphate <=> 2,5-Diaminopyrimidine nucleoside triphosphate. Formamidopyrimidine nucleoside triphosphate + H2O <=> 2,5-Diaminopyrimidine nucleoside triphosphate + Formate (R05046, EC 3.5.4.16). Catalysed by GTP cyclohydrolase IA: folE.
(3) 2,5-Diaminopyrimidine nucleoside triphosphate <=> 2,5-Diamino-6-(5'-triphosphoryl-3',4'-trihydroxy-2'-oxopentyl)-amino-4-oxopyrimidine (R05048, EC 3.5.4.16). Catalysed by GTP cyclohydrolase IA: folE.
(4) 2,5-Diamino-6-(5'-triphosphoryl-3',4'-trihydroxy-2'-oxopentyl)-amino-4-oxopyrimidine <=> 7,8-Dihydroneopterin 3'-triphosphate. 7,8-Dihydroneopterin 3'-triphosphate + H2O <=> 2,5-Diamino-6-(5'-triphosphoryl-3',4'-trihydroxy-2'-oxopentyl)-amino-4-oxopyrimidine (R04639, EC 3.5.4.16). Catalysed by GTP cyclohydrolase IA: folE.
(5) 7,8-Dihydroneopterin 3'-triphosphate <=> Dihydroneopterin phosphate. 7,8-Dihydroneopterin 3'-triphosphate + H2O <=> Dihydroneopterin phosphate + Diphosphate (R04638, EC 3.6.1.67). Catalysed by dihydroneopterin triphosphate diphosphatase: nudB (FCN45_11060).
(6) Dihydroneopterin phosphate <=> 7,8-Dihydroneopterin. Reaction R04621. No gene is listed for this step.
* Alternative to steps 5-6: 7,8-Dihydroneopterin 3'-triphosphate <=> 7,8-Dihydroneopterin. 7,8-Dihydroneopterin 3'-triphosphate + 3 H2O <=> 7,8-Dihydroneopterin + 3 Orthophosphate (R04620, EC 3.1.3.1). Catalysed by alkaline phosphatase: phoA (FCN45_11475).
(7) 7,8-Dihydroneopterin <=> 6-(Hydroxymethyl)-7,8-dihydropterin. 7,8-Dihydroneopterin <=> Glycolaldehyde + 6-(Hydroxymethyl)-7,8-dihydropterin (R03504, EC 4.1.2.25). Catalysed by 7,8-dihydroneopterin aldolase/epimerase/oxygenase: folB (FCN45_16690).
(8) 6-(Hydroxymethyl)-7,8-dihydropterin <=> 6-Hydroxymethyl-7,8-dihydropterin diphosphate. ATP + 6-(Hydroxymethyl)-7,8-dihydropterin <=> AMP + 6-Hydroxymethyl-7,8-dihydropterin diphosphate (R03503, EC 2.7.6.3). Catalysed by 2-amino-4-hydroxy-6-hydroxymethyldihydropteridine diphosphokinase: folK (FCN45_03670).
(9) From the product of step 7: 6-(Hydroxymethyl)-7,8-dihydropterin <=> Dihydropteroate. 6-(Hydroxymethyl)-7,8-dihydropterin + 4-Aminobenzoate <=> Dihydropteroate + H2O (R03066, EC 2.5.1.15). Catalysed by dihydropteroate synthase: folP (FCN45_02490).
(10) From the product of step 8: 6-Hydroxymethyl-7,8-dihydropterin diphosphate <=> Dihydropteroate. 6-Hydroxymethyl-7,8-dihydropterin diphosphate + 4-Aminobenzoate <=> Diphosphate + Dihydropteroate (R03067, EC 2.5.1.15). Catalysed by dihydropteroate synthase: folP.
(11) Dihydropteroate <=> Dihydrofolate. ATP + Dihydropteroate + L-Glutamate <=> ADP + Orthophosphate + Dihydrofolate (R02237, EC 6.3.2.12, 6.3.2.17). Catalysed by dihydrofolate synthase / folylpolyglutamate synthase: folC (FCN45_13360).
(12) Dihydrofolate <=> Tetrahydrofolate. Tetrahydrofolate + NAD+ <=> Dihydrofolate + NADH + H+ (R00936, EC 1.5.1.3). Catalysed by dihydrofolate reductase: folA (FCN45_03230). Alternatively: Tetrahydrofolate + NADP+ <=> Dihydrofolate + NADPH + H+ (R00939, EC 1.5.1.3). Catalysed by dihydrofolate reductase: folA.

## Citrate cycle (TCA cycle, Krebs cycle) (module M00009, complete in this genome)
(1) Acetyl-CoA + Oxaloacetate <=> Citrate. Citrate + CoA <=> Acetyl-CoA + H2O + Oxaloacetate (R00351, EC 2.3.3.1). Catalysed by citrate synthase: FCN45_05830.
(2) Citrate <=> Isocitrate. Citrate <=> cis-Aconitate + H2O (R01325, EC 4.2.1.3). Catalysed by aconitate hydratase: acnA (FCN45_10370); aconitate hydratase 2 / 2-methylisocitrate dehydratase: acnB (FCN45_03560). Then: Isocitrate <=> cis-Aconitate + H2O (R01900, EC 4.2.1.3). Catalysed by aconitate hydratase: acnA; aconitate hydratase 2 / 2-methylisocitrate dehydratase: acnB. Alternatively: Citrate <=> Isocitrate (R01324, EC 4.2.1.3). Catalysed by aconitate hydratase: acnA; aconitate hydratase 2 / 2-methylisocitrate dehydratase: acnB.
(3) Isocitrate <=> 2-Oxoglutarate. Isocitrate + NADP+ <=> Oxalosuccinate + NADPH + H+ (R01899, EC 1.1.1.42). Catalysed by isocitrate dehydrogenase: FCN45_07820. Then: Oxalosuccinate <=> 2-Oxoglutarate + CO2 (R00268, EC 1.1.1.42). Catalysed by isocitrate dehydrogenase: FCN45_07820. Alternatively: Isocitrate + NADP+ <=> 2-Oxoglutarate + CO2 + NADPH + H+ (R00267, EC 1.1.1.42). Catalysed by isocitrate dehydrogenase: FCN45_07820.
(4) 2-Oxoglutarate + Enzyme N6-(lipoyl)lysine => [Dihydrolipoyllysine-residue succinyltransferase] S-succinyldihydrolipoyllysine. 2-Oxoglutarate + Thiamin diphosphate <=> 3-Carboxy-1-hydroxypropyl-ThPP + CO2 (R00621, EC 1.2.4.2). Catalysed by 2-oxoglutarate dehydrogenase E1 component: sucA (FCN45_05855). Then: 3-Carboxy-1-hydroxypropyl-ThPP + Enzyme N6-(lipoyl)lysine <=> [Dihydrolipoyllysine-residue succinyltransferase] S-succinyldihydrolipoyllysine + Thiamin diphosphate (R03316, EC 1.2.4.2). Catalysed by 2-oxoglutarate dehydrogenase E1 component: sucA. Alternatively: 2-Oxoglutarate + Enzyme N6-(lipoyl)lysine <=> [Dihydrolipoyllysine-residue succinyltransferase] S-succinyldihydrolipoyllysine + CO2 (R01700, EC 1.2.4.2). Catalysed by 2-oxoglutarate dehydrogenase E1 component: sucA.
(5) [Dihydrolipoyllysine-residue succinyltransferase] S-succinyldihydrolipoyllysine => Succinyl-CoA + Enzyme N6-(dihydrolipoyl)lysine. Succinyl-CoA + Enzyme N6-(dihydrolipoyl)lysine <=> CoA + [Dihydrolipoyllysine-residue succinyltransferase] S-succinyldihydrolipoyllysine (R02570, EC 2.3.1.61). Catalysed by 2-oxoglutarate dehydrogenase E2 component (dihydrolipoamide succinyltransferase): odhB (FCN45_05860).
(6) Enzyme N6-(dihydrolipoyl)lysine <=> Enzyme N6-(lipoyl)lysine. Enzyme N6-(dihydrolipoyl)lysine + NAD+ <=> Enzyme N6-(lipoyl)lysine + NADH + H+ (R07618, EC 1.8.1.4). Catalysed by dihydrolipoyl dehydrogenase: lpdA (FCN45_03540).
(7) Succinyl-CoA <=> Succinate. ATP + Succinate + CoA <=> ADP + Orthophosphate + Succinyl-CoA (R00405, EC 6.2.1.5). Catalysed by succinyl-CoA synthetase alpha subunit: sucD (FCN45_05870); succinyl-CoA synthetase beta subunit: sucC (FCN45_05865).
(8) Succinate <=> Fumarate. Quinone + Succinate <=> Hydroquinone + Fumarate (R02164, EC 1.3.5.1). Catalysed by succinate dehydrogenase flavoprotein subunit: sdhA (FCN45_05845); succinate dehydrogenase iron-sulfur subunit: FCN45_05850; succinate dehydrogenase cytochrome b subunit: sdhC (FCN45_05835); succinate dehydrogenase membrane anchor subunit: sdhD (FCN45_05840).
(9) Fumarate <=> (S)-Malate. (S)-Malate <=> Fumarate + H2O (R01082, EC 4.2.1.2). Catalysed by fumarate hydratase, class I: FCN45_08000; fumarate hydratase, class II: fumC (FCN45_09020).
(10) (S)-Malate <=> Oxaloacetate. (S)-Malate + NAD+ <=> Oxaloacetate + NADH + H+ (R00342, EC 1.1.1.37). Catalysed by malate dehydrogenase: mdh (FCN45_17285). Alternatively: (S)-Malate + Quinone <=> Oxaloacetate + Hydroquinone (R00361, EC 1.1.5.4). Catalysed by malate dehydrogenase (quinone): mqo (FCN45_18560), mqo (FCN45_22480).

## De novo purine biosynthesis, PRPP + glutamine => IMP (module M00048, complete in this genome)
(1) 5-Phospho-alpha-D-ribose 1-diphosphate + L-Glutamine <=> 5-Phosphoribosylamine. 5-Phosphoribosylamine + Diphosphate + L-Glutamate <=> L-Glutamine + 5-Phospho-alpha-D-ribose 1-diphosphate + H2O (R01072, EC 2.4.2.14). Catalysed by amidophosphoribosyltransferase: purF (FCN45_13345).
(2) 5-Phosphoribosylamine <=> 5'-Phosphoribosylglycinamide. ATP + 5-Phosphoribosylamine + Glycine <=> ADP + Orthophosphate + 5'-Phosphoribosylglycinamide (R04144, EC 6.3.4.13). Catalysed by phosphoribosylamine---glycine ligase: purD (FCN45_01205).
(3) 5'-Phosphoribosylglycinamide <=> 5'-Phosphoribosyl-N-formylglycinamide. 10-Formyltetrahydrofolate + 5'-Phosphoribosylglycinamide <=> Tetrahydrofolate + 5'-Phosphoribosyl-N-formylglycinamide (R04325, EC 2.1.2.2). Catalysed by phosphoribosylglycinamide formyltransferase 1: purN (FCN45_14105). Alternatively: Formate + ATP + 5'-Phosphoribosylglycinamide <=> ADP + Orthophosphate + 5'-Phosphoribosyl-N-formylglycinamide (R06974, EC 6.3.1.21). Catalysed by phosphoribosylglycinamide formyltransferase 2: FCN45_00090, purT (FCN45_10980).
(4) 5'-Phosphoribosyl-N-formylglycinamide <=> 2-(Formamido)-N1-(5'-phosphoribosyl)acetamidine. ATP + 5'-Phosphoribosyl-N-formylglycinamide + L-Glutamine + H2O <=> ADP + Orthophosphate + 2-(Formamido)-N1-(5'-phosphoribosyl)acetamidine + L-Glutamate (R04463, EC 6.3.5.3). Catalysed by phosphoribosylformylglycinamidine synthase: purL (FCN45_14355).
(5) 2-(Formamido)-N1-(5'-phosphoribosyl)acetamidine <=> Aminoimidazole ribotide. ATP + 2-(Formamido)-N1-(5'-phosphoribosyl)acetamidine <=> ADP + Orthophosphate + Aminoimidazole ribotide (R04208, EC 6.3.3.1). Catalysed by phosphoribosylformylglycinamidine cyclo-ligase: purM (FCN45_14100).
(6) Aminoimidazole ribotide <=> 5-Carboxyamino-1-(5-phospho-D-ribosyl)imidazole. ATP + Aminoimidazole ribotide + HCO3- <=> ADP + Orthophosphate + 5-Carboxyamino-1-(5-phospho-D-ribosyl)imidazole (R07404, EC 6.3.4.18). Catalysed by 5-(carboxyamino)imidazole ribonucleotide synthase: purK (FCN45_05115).
